KBase model GCF_000204155.1: Carbon fixation in photosynthetic organisms
Organism: Micromonospora maris AB-18-032
3 reactions and 5 genes.
The model file names no subsystems; reactions are grouped by the subsystem or pathway that their identifiers have in BiGG, VMH, KEGG or MetaCyc, so a group may be only a fragment of its pathway.

1. Sedoheptulose 1,7-bisphosphate D-glyceraldehyde-3-phosphate-lyase, EC 4.1.2.-, 4.1.2.13
   Sedoheptulose 1,7-bisphosphate <-> Glycerone-phosphate + D-Erythrose4-phosphate  (cytosol)
   Genes: VAB18032_RS00675

2. D-Fructose 6-phosphate:D-glyceraldehyde-3-phosphate glycolaldehyde transferase, EC 2.2.1.1
   D-fructose-6-phosphate + Glyceraldehyde3-phosphate <-> D-Xylulose5-phosphate + D-Erythrose4-phosphate  (cytosol)
   Genes: VAB18032_RS21085 or VAB18032_RS28920 or VAB18032_RS28915

3. D-fructose-6-phosphate D-erythrose-4-phosphate-lyase (adding phosphate; acetyl-phosphate-forming), EC 4.1.2.22
   Phosphate + D-fructose-6-phosphate -> H2O + Acetylphosphate + D-Erythrose4-phosphate  (cytosol)
   Genes: VAB18032_RS08600